Cardiolipin Biosynthesis CL(18:1(11Z)/18:3(9Z,12Z,15Z)/18:3(9Z,12Z,15Z)/20:0) (SMP0085169, PW086187)

Organism: Caenorhabditis elegans
Category: Metabolic

Reactions
1. NADH + Dihydroxyacetone phosphate + Hydrogen Ion => NAD + Glycerol 3-phosphate; catalyst: Glycerol-3-phosphate dehydrogenase [NAD(+)], cytoplasmic (gpdh-2)
2. Glycerol 3-phosphate + cis-Vaccenoyl-CoA => Coenzyme A + LPA(18:1(11Z)/0:0); catalyst: Probable glycerol-3-phosphate acyltransferase, mitochondrial (acl-6)
3. alpha-Linolenoyl-CoA + LPA(18:1(11Z)/0:0) => Coenzyme A + PA(18:1(11Z)/18:3(9Z,12Z,15Z)); catalyst: Putative 1-acyl-sn-glycerol-3-phosphate acyltransferase acl-1 (acl-1)
4. Transport: PA(18:1(11Z)/18:3(9Z,12Z,15Z)) [Mitochondrial Outer Membrane] => PA(18:1(11Z)/18:3(9Z,12Z,15Z)) [Mitochondrial Inner Membrane]
5. Cytidine triphosphate + PA(18:1(11Z)/18:3(9Z,12Z,15Z)) => CDP-DG(18:1(11Z)/18:3(9Z,12Z,15Z)) + Pyrophosphate; catalyst: Phosphatidate cytidylyltransferase (cdgs-1); EC 2.7.7.41
6. CDP-DG(18:1(11Z)/18:3(9Z,12Z,15Z)) + Glycerol 3-phosphate => Cytidine monophosphate + PGP(18:1(11Z)/18:3(9Z,12Z,15Z)); catalyst: CDP-diacylglycerol--glycerol-3-phosphate 3-phosphatidyltransferase (pgs-1); EC 2.7.8.5
7. Water + PGP(18:1(11Z)/18:3(9Z,12Z,15Z)) => PG(18:1(11Z)/18:3(9Z,12Z,15Z)) + Phosphate; catalyst: Uncharacterized protein (F13D11.3)
8. PG(18:1(11Z)/18:3(9Z,12Z,15Z)) + CDP-DG(18:3(9Z,12Z,15Z)/20:0) => Cytidine monophosphate + CL(18:1(11Z)/18:3(9Z,12Z,15Z)/18:3(9Z,12Z,15Z)/20:0); catalyst: Probable cardiolipin synthase (CMP-forming) (crls-1)

Linked pathways
Glycolysis via Dihydroxyacetone phosphate

Proteins
Probable glycerol-3-phosphate dehydrogenase 2 (gpdh-2, P34517); Probable cardiolipin synthase (CMP-forming) (crls-1, O01916); Uncharacterized protein (F13D11.3, Q19388); CDP-diacylglycerol--glycerol-3-phosphate 3-phosphatidyltransferase (pgs-1, Q9BL79); Phosphatidate cytidylyltransferase (cdgs-1, P53439); Putative 1-acyl-sn-glycerol-3-phosphate acyltransferase acl-1 (acl-1, Q93841); Probable glycerol-3-phosphate acyltransferase, mitochondrial (acl-6, Q22949)

Metabolites
CDP-DG(18:1(11Z)/18:3(9Z,12Z,15Z)); CDP-DG(18:3(9Z,12Z,15Z)/20:0); CL(18:1(11Z)/18:3(9Z,12Z,15Z)/18:3(9Z,12Z,15Z)/20:0); Coenzyme A; Cytidine monophosphate; Cytidine triphosphate; Dihydroxyacetone phosphate; Glycerol 3-phosphate; Hydrogen Ion; LPA(18:1(11Z)/0:0); NAD; NADH; PA(18:1(11Z)/18:3(9Z,12Z,15Z)); PG(18:1(11Z)/18:3(9Z,12Z,15Z)); PGP(18:1(11Z)/18:3(9Z,12Z,15Z)); Phosphate; Pyrophosphate; Water; alpha-Linolenoyl-CoA; cis-Vaccenoyl-CoA

Summary
Cardiolipin (CL) is an important component of the inner mitochondrial membrane where it constitutes about 20% of the total lipid composition. It is essential for the optimal function of numerous enzymes that are involved in mitochondrial energy metabolism (Wikipedia). Cardiolipin biosynthesis occurs mainly in the mitochondria, but there also exists an alternative synthesis route for CDP-diacylglycerol that takes place in the endoplasmic reticulum. This second route may supplement this pathway. All membrane-localized enzymes are coloured dark green in the image. First, dihydroxyacetone phosphate (or glycerone phosphate) from glycolysis is used by the cytosolic enzyme glycerol-3-phosphate dehydrogenase [NAD(+)] to synthesize sn-glycerol 3-phosphate. Second, the mitochondrial outer membrane enzyme glycerol-3-phosphate acyltransferase esterifies an acyl-group to the sn-1 position of sn-glycerol 3-phosphate to form 1-acyl-sn-glycerol 3-phosphate (lysophosphatidic acid or LPA). Third, the enzyme 1-acyl-sn-glycerol-3-phosphate acyltransferase converts LPA into phosphatidic acid (PA or 1,2-diacyl-sn-glycerol 3-phosphate) by esterifying an acyl-group to the sn-2 position of the glycerol backbone. PA is then transferred to the inner mitochondrial membrane to continue cardiolipin synthesis. Fourth, magnesium-dependent phosphatidate cytidylyltransferase catalyzes the conversion of PA into CDP-diacylglycerol. Fifth, CDP-diacylglycerol--glycerol-3-phosphate 3-phosphatidyltransferase synthesizes phosphatidylglycerophosphate (PGP). Sixth, phosphatidylglycerophosphatase and protein-tyrosine phosphatase dephosphorylates PGP to form phosphatidylglycerol (PG). Last, cardiolipin synthase catalyzes the synthesis of cardiolipin by transferring a phosphatidyl group from a second CDP-diacylglycerol to PG.